One subsystem of SRR9220240.asm1 (Gibbons-Lab/2021_microbiome_course_data), a genome-scale metabolic model of an organism or community that the file does not name: 6 reactions and 9 genes.
The model file names no subsystems; reactions are grouped by the subsystem or pathway that their identifiers have in BiGG, VMH, KEGG or MetaCyc, so a group may be only a fragment of its pathway.

1. Iron transport from ferric dicitrate via ABC system  periplasm
   ATP [cytosol] + Fe(III)dicitrate [periplasm] + H2O [cytosol] => ADP [cytosol] + Fe(III)dicitrate [cytosol] + H+ [cytosol] + Phosphate [cytosol]
   Genes: k141_1081_2 or (k141_345_30 and k141_345_31 and k141_929_18)

2. Ferric dicitrate reductase  fmn
   2 Fe(III)dicitrate + Reduced FMN => 4 Citrate + 2 Fe2+ + FMN C17H19N4O9P + 2 H+  (cytosol)
   Genes: k141_1285_55

3. Ferrypioverdine  Pputida specific  Ton dependent transport
   Ferrypyoverdine P putida KT2440 specific [extracellular space] + H+ [periplasm] => Ferrypyoverdine P putida KT2440 specific [periplasm] + H+ [cytosol]
   Genes: k141_1250_396 and k141_1250_397 and k141_410_76

4. Ferrypyoverdine  dissociation reduction  Pputida specific
   2 Ferrypyoverdine P putida KT2440 specific + Reduced pyrroloquinoline-quinone <=> 2 Fe2+ + 2 H+ + Pyrroloquinoline-quinone + 2 Pyoverdine P putida specific  (periplasm)

5. Pyoverdine export system
   ATP [cytosol] + H2O [cytosol] + Pyoverdine P putida specific [periplasm] => ADP [cytosol] + H+ [cytosol] + Phosphate [cytosol] + Pyoverdine P putida specific [extracellular space]
   Genes: k141_629_4

6. Ferripyoverdine complex formation  P putida KT2440 specific
   Iron (Fe3+) + Pyoverdine P putida specific <=> Ferrypyoverdine P putida KT2440 specific  (extracellular space)
   Genes: none (spontaneous)

Genes: k141_1081_2, k141_345_30, k141_345_31, k141_929_18, k141_1285_55, k141_1250_396, k141_1250_397, k141_410_76, k141_629_4

Subsystem: Iron uptake and metabolism